One subsystem of SRR9221893.asm1 (Gibbons-Lab/2021_microbiome_course_data), a genome-scale metabolic model of an organism or community that the file does not name: 3 reactions and 1 gene.
The model file names no subsystems; reactions are grouped by the subsystem or pathway that their identifiers have in BiGG, VMH, KEGG or MetaCyc, so a group may be only a fragment of its pathway.

1. Cellulose synthase  UDP forming
   H2O [cytosol] + 4 UDPglucose [cytosol] => Cellulose (n=4 repeating units) [periplasm] + 4 H+ [cytosol] + 4 UDP [cytosol]

2. Endo 1 4 D glucanase cellolose
   Cellulose (n=4 repeating units) + H2O => 2 Cellobiose  (periplasm)

3. Beta glucosidase  periplasmic
   Cellobiose + H2O => 2 D-Glucose  (periplasm)
   Genes: k79_92_146

Subsystem: Cell Envelope Biosynthesis, Cellulose Metabolism